# Propanoate metabolism - Halomonas sp. SH5A2
KEGG pathway hash00640
Organism: Halomonas sp. SH5A2 (Prokaryotes > Bacteria > other Gammaproteobacteria > Halomonas)
Projected from a reference pathway through KEGG orthologs, so not all of it need apply to this organism.
Class: Metabolism > Carbohydrate metabolism

Methylcitrate cycle (module M00982, complete in this genome):
(1) Oxaloacetate + Propanoyl-CoA <=> 2-Methylcitrate. 2-Methylcitrate + CoA <=> Propanoyl-CoA + Oxaloacetate + H2O (R00931, EC 2.3.3.5). Catalysed by 2-methylcitrate synthase: prpC (HXW73_11345).
(2) 2-Methylcitrate => 2-Methyl-trans-aconitate. 2-Methylcitrate <=> 2-Methyl-trans-aconitate + H2O (R11263, EC 4.2.1.117). Catalysed by 2-methylcitrate dehydratase (2-methyl-trans-aconitate forming): acnD (HXW73_11340).
(3) 2-Methyl-trans-aconitate <=> (Z)-But-2-ene-1,2,3-tricarboxylate (R11264, EC 5.3.3.-). Catalysed by 2-methylaconitate isomerase: prpF (HXW73_11335).
- Alternative to steps 2-3: 2-Methylcitrate => (Z)-But-2-ene-1,2,3-tricarboxylate. 2-Methylcitrate <=> (Z)-But-2-ene-1,2,3-tricarboxylate + H2O (R04424, EC 4.2.1.79). Catalysed by 2-methylcitrate dehydratase: HXW73_11330.
(4) (Z)-But-2-ene-1,2,3-tricarboxylate <=> (2S,3R)-3-Hydroxybutane-1,2,3-tricarboxylate. (2S,3R)-3-Hydroxybutane-1,2,3-tricarboxylate <=> (Z)-But-2-ene-1,2,3-tricarboxylate + H2O (R04425, EC 4.2.1.99). Catalysed by aconitate hydratase 2 / 2-methylisocitrate dehydratase: acnB (HXW73_09605).
(5) (2S,3R)-3-Hydroxybutane-1,2,3-tricarboxylate <=> Succinate. (2S,3R)-3-Hydroxybutane-1,2,3-tricarboxylate <=> Pyruvate + Succinate (R00409, EC 4.1.3.30). Catalysed by methylisocitrate lyase: prpB (HXW73_11350).
(6) Succinate => Fumarate. Quinone + Succinate <=> Hydroquinone + Fumarate (R02164, EC 1.3.5.1). Catalysed by succinate dehydrogenase flavoprotein subunit: HXW73_11950; succinate dehydrogenase iron-sulfur subunit: HXW73_11945; succinate dehydrogenase cytochrome b subunit: sdhC (HXW73_11960); succinate dehydrogenase membrane anchor subunit: sdhD (HXW73_11955).
(7) Fumarate => (S)-Malate. (S)-Malate <=> Fumarate + H2O (R01082, EC 4.2.1.2). Catalysed by fumarate hydratase, class I: HXW73_08625; fumarate hydratase, class II: HXW73_09755.
(8) (S)-Malate => Oxaloacetate. (S)-Malate + NAD+ <=> Oxaloacetate + NADH + H+ (R00342, EC 1.1.1.37). Catalysed by malate dehydrogenase: HXW73_05860.

Further reactions:
- Propenoyl-CoA <=> 3-Hydroxypropionyl-CoA. 3-Hydroxypropionyl-CoA <=> Propenoyl-CoA + H2O (R03045, EC 4.2.1.17). Catalysed by 3-hydroxyacyl-CoA dehydrogenase / enoyl-CoA hydratase / 3-hydroxybutyryl-CoA epimerase / enoyl-CoA isomerase: fadB (HXW73_10945).
- 3-Oxopropanoate => Acetyl-CoA. 3-Oxopropanoate + CoA + NAD+ <=> Acetyl-CoA + CO2 + NADH + H+ (R00705, EC 1.2.1.18, 1.2.1.27). Catalysed by malonate-semialdehyde dehydrogenase (acetylating) / methylmalonate-semialdehyde dehydrogenase: HXW73_15690, HXW73_04050, HXW73_04370.
- 3-Oxopropanoate => Acetyl-CoA. 3-Oxopropanoate + CoA + NADP+ <=> Acetyl-CoA + CO2 + NADPH + H+ (R00706, EC 1.2.1.18). Catalysed by malonate-semialdehyde dehydrogenase (acetylating) / methylmalonate-semialdehyde dehydrogenase: HXW73_15690, HXW73_04050, HXW73_04370.
- Propanoyl-CoA <=> Propionyladenylate. Propionyladenylate + CoA <=> AMP + Propanoyl-CoA (R00926, EC 6.2.1.1, 6.2.1.17). Catalysed by acetyl-CoA synthetase: HXW73_11055, acs (HXW73_14280); propionyl-CoA synthetase: HXW73_09135.
- Propionyladenylate <=> Propanoate. ATP + Propanoate <=> Diphosphate + Propionyladenylate (R01354, EC 6.2.1.1, 6.2.1.17). Catalysed by acetyl-CoA synthetase: HXW73_11055, acs; propionyl-CoA synthetase: HXW73_09135.
- Propanoate <=> Propanoyl-CoA. ATP + Propanoate + CoA <=> ADP + Orthophosphate + Propanoyl-CoA (R00920, EC 6.2.1.13). Catalysed by acetate---CoA ligase (ADP-forming): HXW73_07785.
- Propanoyl phosphate <=> Propanoyl-CoA. Propanoyl-CoA + Orthophosphate <=> Propanoyl phosphate + CoA (R00921, EC 2.3.1.8). Catalysed by phosphate acetyltransferase: pta (HXW73_12540).
- Thiamin diphosphate + 2-Oxobutanoate => 2-(alpha-Hydroxypropyl)thiamine diphosphate. 2-Oxobutanoate + Thiamin diphosphate <=> 2-(alpha-Hydroxypropyl)thiamine diphosphate + CO2 (R10996, EC 1.2.4.4). Catalysed by 2-oxoisovalerate dehydrogenase E1 component subunit alpha: HXW73_09255; 2-oxoisovalerate dehydrogenase E1 component subunit beta: HXW73_09250.
- 2-(alpha-Hydroxypropyl)thiamine diphosphate + Enzyme N6-(lipoyl)lysine <=> Enzyme N6-(S-propyldihydrolipoyl)lysine + Thiamin diphosphate (R10997, EC 1.2.4.4). Catalysed by 2-oxoisovalerate dehydrogenase E1 component subunit alpha: HXW73_09255; 2-oxoisovalerate dehydrogenase E1 component subunit beta: HXW73_09250.
- Enzyme N6-(S-propyldihydrolipoyl)lysine => Enzyme N6-(dihydrolipoyl)lysine + Propanoyl-CoA. Propanoyl-CoA + Enzyme N6-(dihydrolipoyl)lysine <=> CoA + Enzyme N6-(S-propyldihydrolipoyl)lysine (R10998, EC 2.3.1.168). Catalysed by 2-oxoisovalerate dehydrogenase E2 component (dihydrolipoyl transacylase): HXW73_09245.
- Enzyme N6-(dihydrolipoyl)lysine => Enzyme N6-(lipoyl)lysine. Enzyme N6-(dihydrolipoyl)lysine + NAD+ <=> Enzyme N6-(lipoyl)lysine + NADH + H+ (R07618, EC 1.8.1.4). Catalysed by dihydrolipoyl dehydrogenase: lpdA (HXW73_11930).
- Propanoate <=> Propanoyl phosphate. ATP + Propanoate <=> ADP + Propanoyl phosphate (R01353, EC 2.7.2.1). Catalysed by acetate kinase: HXW73_12535.
- 3-Oxopropanoate <=> beta-Alanine. L-Alanine + 3-Oxopropanoate <=> Pyruvate + beta-Alanine (R00907, EC 2.6.1.18). Catalysed by beta-alanine--pyruvate transaminase: HXW73_15695.
- beta-Alanine <=> 3-Oxopropanoate. beta-Alanine + 2-Oxoglutarate <=> 3-Oxopropanoate + L-Glutamate (R00908, EC 2.6.1.19). Catalysed by 4-aminobutyrate aminotransferase / (S)-3-amino-2-methylpropionate transaminase / 5-aminovalerate transaminase: gabT (HXW73_03470).
- Acetyl-CoA => Malonyl-CoA. ATP + Acetyl-CoA + HCO3- <=> ADP + Orthophosphate + Malonyl-CoA (R00742, EC 6.4.1.2). Catalysed by acetyl-CoA carboxylase, biotin carboxylase subunit: accC (HXW73_08025); acetyl-CoA carboxylase carboxyl transferase subunit alpha: HXW73_02545; acetyl-CoA carboxylase carboxyl transferase subunit beta: HXW73_09865; acetyl-CoA carboxylase biotin carboxyl carrier protein: HXW73_08030.
- Malonyl-CoA => Acetyl-CoA. Malonyl-CoA <=> Acetyl-CoA + CO2 (R00233, EC 4.1.1.9). Catalysed by malonyl-CoA decarboxylase: HXW73_15450.
- (S)-Methylmalonate semialdehyde => Propanoyl-CoA. (S)-Methylmalonate semialdehyde + CoA + NAD+ <=> Propanoyl-CoA + CO2 + NADH + H+ (R00935, EC 1.2.1.27). Catalysed by malonate-semialdehyde dehydrogenase (acetylating) / methylmalonate-semialdehyde dehydrogenase: HXW73_15690, HXW73_04050, HXW73_04370.
- Succinate <=> Succinyl-CoA. ATP + Succinate + CoA <=> ADP + Orthophosphate + Succinyl-CoA (R00405, EC 6.2.1.5). Catalysed by succinyl-CoA synthetase alpha subunit: sucD (HXW73_11920); succinyl-CoA synthetase beta subunit: sucC (HXW73_11925).
- Glycerone phosphate => Methylglyoxal. Glycerone phosphate <=> Methylglyoxal + Orthophosphate (R01016, EC 4.2.3.3). Catalysed by methylglyoxal synthase: HXW73_10715.

Compounds on the reference map, across all species:
Acetyl-CoA; Succinate; Thiamin diphosphate; Malonyl-CoA; Succinyl-CoA; beta-Alanine; Propanoyl-CoA; 2-Oxobutanoate; Glycerone phosphate; Propanoate; (S)-Lactate; 3-Oxopropanoate; (S)-Lactaldehyde; Propanal; Acrylic acid; Methylglyoxal; Propane-1,2-diol; (S)-Methylmalonyl-CoA; Propynoate; Lactoyl-CoA; Propenoyl-CoA; 3-Hydroxypropanoate; (R)-Methylmalonyl-CoA; Methylmalonate; 2-Methylcitrate; beta-Alanyl-CoA; Propanoyl phosphate; (Z)-But-2-ene-1,2,3-tricarboxylate; (2S,3R)-3-Hydroxybutane-1,2,3-tricarboxylate; Hydroxyacetone; 3-Hydroxypropionyl-CoA; Propane-1-ol; Propionyladenylate; 2-Hydroxybutanoic acid; 3-Oxopropionyl-CoA; (S)-Methylmalonate semialdehyde; Enzyme N6-(lipoyl)lysine; Enzyme N6-(dihydrolipoyl)lysine; 2-(alpha-Hydroxypropyl)thiamine diphosphate; Enzyme N6-(S-propyldihydrolipoyl)lysine; 2-Methyl-trans-aconitate

Modules complete in this genome:
- Methylcitrate cycle (M00982)

Related pathways:
- Glycolysis / Gluconeogenesis; Citrate cycle (TCA cycle); Glycine, serine and threonine metabolism; Cysteine and methionine metabolism; Valine, leucine and isoleucine degradation; beta-Alanine metabolism; Pyruvate metabolism; C5-Branched dibasic acid metabolism; Pantothenate and CoA biosynthesis
